# Cardiolipin Biosynthesis CL(8:0/i-14:0/17:0/i-19:0) (SMP0386553)

Organism: Homo sapiens
Category: Metabolite Pathway / Metabolic

## Description
Cardiolipin (CL) is an important component of the inner mitochondrial membrane where it constitutes about 20% of the total lipid composition. It is essential for the optimal function of numerous enzymes that are involved in mitochondrial energy metabolism (Wikipedia). Cardiolipin biosynthesis occurs mainly in the mitochondria, but there also exists an alternative synthesis route for CDP-diacylglycerol that takes place in the endoplasmic reticulum. This second route may supplement this pathway. All membrane-localized enzymes are coloured dark green in the image. First, dihydroxyacetone phosphate (or glycerone phosphate) from glycolysis is used by the cytosolic enzyme glycerol-3-phosphate dehydrogenase [NAD(+)] to synthesize sn-glycerol 3-phosphate. Second, the mitochondrial outer membrane enzyme glycerol-3-phosphate acyltransferase esterifies an acyl-group to the sn-1 position of sn-glycerol 3-phosphate to form 1-acyl-sn-glycerol 3-phosphate (lysophosphatidic acid or LPA). Third, the enzyme 1-acyl-sn-glycerol-3-phosphate acyltransferase converts LPA into phosphatidic acid (PA or 1,2-diacyl-sn-glycerol 3-phosphate) by esterifying an acyl-group to the sn-2 position of the glycerol backbone. PA is then transferred to the inner mitochondrial membrane to continue cardiolipin synthesis. Fourth, magnesium-dependent phosphatidate cytidylyltransferase catalyzes the conversion of PA into CDP-diacylglycerol. Fifth, CDP-diacylglycerol--glycerol-3-phosphate 3-phosphatidyltransferase synthesizes phosphatidylglycerophosphate (PGP). Sixth, phosphatidylglycerophosphatase and protein-tyrosine phosphatase dephosphorylates PGP to form phosphatidylglycerol (PG). Last, cardiolipin synthase catalyzes the synthesis of cardiolipin by transferring a phosphatidyl group from a second CDP-diacylglycerol to PG. It requires a divalent metal cation cofactor.

## Reactions among these elements
1. Dihydroxyacetone phosphate + NADH => Glycerol 3-phosphate + NAD; catalyst: Glycerol-3-phosphate dehydrogenase [NAD(+)], cytoplasmic (GPD1)
2. Octanoyl-CoA + Glycerol 3-phosphate => Coenzyme A + LysoPA(8:0/0:0); catalyst: Glycerol-3-phosphate acyltransferase (GPAM)
3. LysoPA(8:0/0:0) + Isotetradecanoyl-CoA => Coenzyme A + PA(8:0/i-14:0); catalyst: 1-Acyl-sn-glycerol-3-phosphate acyltransferase epsilon

## Proteins
Glycerol-3-phosphate dehydrogenase [NAD(+)], cytoplasmic (GPD1, P21695); 1-Acyl-sn-glycerol-3-phosphate acyltransferase epsilon (AGPAT5, Q9NUQ2); Phosphatidate cytidylyltransferase 2 (CDS2, O95674); CDP-diacylglycerol--glycerol-3-phosphate 3-phosphatidyltransferase, mitochondrial (PGS1, Q32NB8); Phosphatidylglycerophosphatase and protein-tyrosine phosphatase 1 (PTPMT1, Q8WUK0); Cardiolipin synthase (CRLS1, Q9UJA2); Glycerol-3-phosphate acyltransferase

## Genes in the diagram
GPAM

## Metabolites
Coenzyme A; Cytidine monophosphate; Cytidine triphosphate; Dihydroxyacetone phosphate; Glycerol 3-phosphate; Hydrogen Ion; Isotetradecanoyl-CoA; LysoPA(8:0/0:0); NAD; NADH; Octanoyl-CoA; PA(8:0/i-14:0); PG(16:0/16:0); Phosphate; Pyrophosphate; Water

## References
PMID 16678169, PMID 21173190, PMID 22409430, PMID 16460752, PMID 24549054, PMID 7772607, PMID 14702039, PMID 17974005